Oscillatoria-nigro-viridis (paromita98/RECONSTRUCTION-OF-GENOME-SCALE-METABOLIC-MODEL): m-cresol degradation
Organism: an organism or community that the file does not name
10 reactions and 3 genes.

- H2O + NADP + p-Hydroxybenzaldehyde <-> 2 H+ + NADPH + 4-Hydroxybenzoate in the cytosol. 4-Hydroxybenzaldehyde:NADP+ oxidoreductase (EC 1.2.1.7), encoded by NC_019729_1_6496463_6495195. KEGG R01294; MetaNetX MNXR106904.
- H2O + NADP + Benzaldehyde <-> 2 H+ + NADPH + Benzoate in the cytosol. benzaldehyde:NADP+ oxidoreductase (EC 1.2.1.7), encoded by NC_019729_1_6496463_6495195. KEGG R01420; MetaNetX MNXR106982.
- NAD + 2-phenylethanol <-> H+ + NADH + alpha-Tolualdehyde in the cytosol. Phenylethylalcohol:NAD+ oxidoreductase (EC 1.1.1.1), encoded by NC_019729_1_6436876_6439458. KEGG R02611; MetaNetX MNXR95722.
- NAD + Tyrosol <-> H+ + NADH + 4-Hydroxyphenylacetaldehyde in the cytosol. 4-Hydroxyphenylethanol:NAD+ oxidoreductase (EC 1.1.1.1), encoded by NC_019729_1_6436876_6439458. KEGG R04304; MetaNetX MNXR108795.
- H2O + NADP + p-Tolualdehyde <-> 2 H+ + NADPH + Toluate in the cytosol. p-Methylbenzaldehyde:NADP+ oxidoreductase (EC 1.2.1.7), encoded by NC_019729_1_153372_151996 or NC_019729_1_6496463_6495195. KEGG R05289; MetaNetX MNXR109459.
- H2O + NAD + p-Tolualdehyde <-> 2 H+ + NADH + Toluate in the cytosol. Benzaldehyde dehydrogenase (EC 1.2.1.7), encoded by NC_019729_1_6496463_6495195. MetaNetX MNXR95031.
- H2O + NADP + o-Tolualdehyde <-> 2 H+ + NADPH + o-Toluate in the cytosol. rxn03934 (EC 1.2.1.7), encoded by NC_019729_1_153372_151996 or NC_019729_1_6496463_6495195. KEGG R05663; MetaNetX MNXR109745.
- H2O + NADP + m-Tolualdehyde <-> 2 H+ + NADPH + m-toluate in the cytosol. rxn03935 (EC 1.2.1.7), encoded by NC_019729_1_153372_151996 or NC_019729_1_6496463_6495195. KEGG R05664; MetaNetX MNXR109746.
- H2O + NAD + m-Tolualdehyde <-> 2 H+ + NADH + m-toluate in the cytosol. Benzaldehyde dehydrogenase (EC 1.2.1.7), encoded by NC_019729_1_6496463_6495195. MetaNetX MNXR94915.
- H2O + NADP + 3-Hydroxybenzaldehyde <-> 2 H+ + NADPH + 3-Hydroxybenzoate in the cytosol. 3-hydroxybenzaldehyde:NADP+ oxidoreductase (EC 1.2.1.7), encoded by NC_019729_1_6496463_6495195. KEGG R07666; MetaNetX MNXR111261.